iCN718 strain model 470.1864: GLY transport
Organism: Acinetobacter baumannii strain 470.1864
3 reactions.

1. Glycine transport via ABC system (GLYabc)
   ATP C10H12N5O13P3 [cytosol] + Glycine [extracellular space] + H2O [cytosol] → ADP C10H12N5O10P2 [cytosol] + Glycine [cytosol] + H+ [cytosol] + Phosphate [cytosol]

2. Glycine reversible transport via proton symport (GLYt2r)
   Glycine [extracellular space] + H+ [extracellular space] → Glycine [cytosol] + H+ [cytosol]

3. Glycine transport via sodium symport (GLYt4)
   Glycine [extracellular space] + Sodium [extracellular space] → Glycine [cytosol] + Sodium [cytosol]